Glyoxylate Metabolism in Lactobacillus suebicus DSM 5007 KCTC 3549
Subsystem of EMBL GEMs Lactobacillus suebicus DSM 5007 KCTC 3549, a genome-scale metabolic model of Lactobacillus suebicus DSM 5007 KCTC 3549. It holds 3 reactions and 2 genes.
The model file names no subsystems; reactions are grouped by the subsystem or pathway that their identifiers have in BiGG, VMH, KEGG or MetaCyc, so a group may be only a fragment of its pathway.

1. Glycerate kinase, EC 2.7.1.31
   ATP + (R)-Glycerate → 3-Phospho-D-glycerate + ADP + H+  (cytosol)
   Genes: WP_010622695.1

2. Glycolate dehydrogenase (NAD), EC 1.1.1.79
   Glyoxylate + H+ + NADH → Glycolate + NAD+  (cytosol)
   Genes: WP_010621376.1

3. Glycolate dehydrogenase (NADP), EC 1.1.1.79
   Glyoxylate + H+ + NADPH → Glycolate + NADP+  (cytosol)
   Genes: WP_010621376.1